AGORA2 Streptococcus agalactiae GB00914: Glutathione metabolism
Organism: Streptococcus agalactiae GB00914
5 reactions and 6 genes.

- L-cysteinylglycine + H2O => L-cysteine + Glycine in the cytosol. Alanyl Aminopeptidase (Cys-Gly) (EC 3.4.11.1, 3.4.11.2, 3.4.11.23, 3.4.13.-, 3.4.13.18), encoded by (SAG0357_RS116235 or QOR44_RS04050) or SAG0357_RS115010.
- ATP + L-cysteine + L-glutamate => ADP + gamma-L-Glutamyl-L-cysteine + H+ + phosphate in the cytosol. Gamma-Glutamylcysteine Synthetase (EC 6.3.2.2), encoded by SAG0357_RS114445.
- ATP + gamma-L-Glutamyl-L-cysteine + Glycine => ADP + Reduced glutathione + H+ + phosphate in the cytosol. Glutathione Synthetase (EC 6.3.2.3), encoded by SAG0357_RS114445.
- 2 Reduced glutathione + NADP+ <=> Oxidized glutathione + H+ + NADPH in the cytosol. glutathione disulfide reductase (EC 1.8.1.7), encoded by SAG0357_RS111105.
- N1,N8-Bis(glutathionyl)spermidine + Hydroperoxide <=> H2O + ROH + Trypanothione disulfide in the cytosol. trypanothione:hydroperoxide oxidoreductase, encoded by ahpC.